Cardiolipin Biosynthesis CL(14:0/14:0/14:1(9Z)/18:1(11Z)) (PW008109)

Organism: Saccharomyces cerevisiae S288C
Source: YMDB

Proteins:
Probable 1-acyl-sn-glycerol-3-phosphate acyltransferase (SLC1, YDL052C, P33333); Glycerol-3-phosphate O-acyltransferase 1 (GPT1, YBL011W, P32784); Glycerol-3-phosphate O-acyltransferase 2 (GPT2, YKR067W, P36148); Lysophospholipid acyltransferase (ALE1, YOR175C, Q08548); CDP-diacylglycerol--glycerol-3-phosphate 3-phosphatidyltransferase (PGS1, YCL004W, P25578); Phosphatidate cytidylyltransferase (CDS1, YBR029C, P38221); Cardiolipin synthase (CRD1, YDL142C, Q07560); Lipase 5 (TGL5, YOR081C, Q12043); Lipase 4 (TGL4, YKR089C, P36165); Phosphatidylglycerophosphatase GEP4, mitochondrial (GEP4, YHR100C, P38812); Taz1p (N1NWI7); Cld1p (N1P9W4); Mitochondrial distribution and morphology protein 35 (MDM35, YKL053C-A, O60200); Mitochondrial distribution and morphology protein 10 (MDM10, YAL010C, P18409); Maintenance of mitochondrial morphology protein 1 (MMM1, YLL006W, P41800); Mitochondrial distribution and morphology protein 34 (MDM34, YGL219C, P53083); Phosphatidate cytidylyltransferase, mitochondrial (TAM41, YGR046W, P53230); Protein UPS1, mitochondrial (UPS1, YLR193C, Q05776); Lysophosphatidic acid:oleoyl-CoA acyltransferase 1 (LOA1, YPR139C, Q06508); Mitochondrial distribution and morphology protein 12 (MDM12, YOL009C, Q92328)

Metabolites:
Coenzyme A; Glycerol 3-phosphate; Pyrophosphate; LPA(16:0/0:0); Cytidine triphosphate; Palmityl-CoA; Dihydroxyacetone phosphate; Cytidine monophosphate; NADPH; NADP; hexadec-2-enoyl-CoA; palmitoyl-CoA; hydron; water; phosphate; PA(16:0/16:1(9Z)); CL(14:0/14:0/14:1(9Z)/18:1(11Z)); 1-MLCL(0:0/14:0/14:0/14:1(9Z)); 2-MLCL(14:0/14:0/14:1(9Z)/0:0); CDP-DG(14:0/14:0); CDP-DG(14:1(9Z)/18:1(11Z)); PA(14:0/14:0); PG(14:0/14:0); Glycerone phosphate; PGP(14:0/14:0)

Reactions of these enzymes among the pathway's metabolites:
1. PA(14:0/14:0) + hydron + Cytidine triphosphate => Pyrophosphate + CDP-DG(14:0/14:0); enzyme: Phosphatidate cytidylyltransferase (CDS1), Phosphatidate cytidylyltransferase, mitochondrial (TAM41)
2. CDP-DG(14:0/14:0) + Glycerol 3-phosphate => PGP(14:0/14:0) + hydron + Cytidine monophosphate; enzyme: CDP-diacylglycerol--glycerol-3-phosphate 3-phosphatidyltransferase (PGS1)
3. PGP(14:0/14:0) + water => phosphate + PG(14:0/14:0); enzyme: Phosphatidylglycerophosphatase GEP4, mitochondrial (GEP4)
4. PG(14:0/14:0) + CDP-DG(14:1(9Z)/18:1(11Z)) => Cytidine monophosphate + Hydrogen Ion + CL(14:0/14:0/14:1(9Z)/18:1(11Z)); enzyme: Cardiolipin synthase (CRD1)
5. CL(14:0/14:0/14:1(9Z)/18:1(11Z)) => 1-MLCL(0:0/14:0/14:0/14:1(9Z)); enzyme: Cld1p (N1P9W4)
6. 2-MLCL(14:0/14:0/14:1(9Z)/0:0) => CL(14:0/14:0/14:1(9Z)/18:1(11Z)); enzyme: Taz1p (N1NWI7)